A KEGG organism pathway
Organism: Streptomyces sp. RLB1-33 (Prokaryotes > Bacteria > Actinomycetota > Streptomyces)
Projected from a reference pathway through KEGG orthologs, so not all of it need apply to this organism.

[Reaction sequence 1]
1) Acetyl-CoA <=> Acetyl phosphate. Acetyl-CoA + Orthophosphate <=> CoA + Acetyl phosphate (R00230, EC 2.3.1.8). Catalysed by phosphate acetyltransferase: pta (HEP84_34565).
2) Acetyl phosphate <=> Acetate. ATP + Acetate <=> ADP + Acetyl phosphate (R00315, EC 2.7.2.1). Catalysed by acetate kinase: HEP84_34560.

[Further reactions]
- L-Cysteate => Taurine. L-Cysteate <=> Taurine + CO2 (R01682, EC 4.1.1.15). Catalysed by glutamate decarboxylase: HEP84_19515, HEP84_28870, HEP84_50985.
- 2-Oxoglutarate + Taurine => L-Glutamate + Sulfoacetaldehyde. Taurine + 2-Oxoglutarate <=> Sulfoacetaldehyde + L-Glutamate (R01684, EC 2.6.1.55). Catalysed by taurine---2-oxoglutarate transaminase: HEP84_28220.
- L-Glutamate => 2-Oxoglutarate. L-Glutamate + NAD+ + H2O <=> 2-Oxoglutarate + Ammonia + NADH + H+ (R00243, EC 1.4.1.2). Catalysed by glutamate dehydrogenase: HEP84_21800.
- Taurine => 5-L-Glutamyl-taurine. (5-L-Glutamyl)-peptide + Taurine <=> Peptide + 5-L-Glutamyl-taurine (R01687, EC 2.3.2.2). Catalysed by gamma-glutamyltranspeptidase / glutathione hydrolase: ggt (HEP84_40365), HEP84_40555.
- Taurine => Aminoacetaldehyde + Sulfite. Taurine + 2-Oxoglutarate + Oxygen <=> Sulfite + Aminoacetaldehyde + Succinate + CO2 (R05320, EC 1.14.11.17). Catalysed by taurine dioxygenase: HEP84_28390, HEP84_50110.
- L-Alanine <=> Pyruvate. L-Alanine + NAD+ + H2O <=> Pyruvate + Ammonia + NADH + H+ (R00396, EC 1.4.1.1). Catalysed by alanine dehydrogenase: ald (HEP84_14380).
- 3-Sulfino-L-alanine => Hypotaurine. 3-Sulfino-L-alanine <=> Hypotaurine + CO2 (R02466, EC 4.1.1.15). Catalysed by glutamate decarboxylase: HEP84_19515, HEP84_28870, HEP84_50985.

The pathway described above: Taurine and hypotaurine metabolism - Streptomyces sp. RLB1-33
KEGG pathway strl00430
Class: Metabolism > Metabolism of other amino acids

[Modules complete in this genome]
- Phosphate acetyltransferase-acetate kinase pathway, acetyl-CoA => acetate (M00579)
